A KEGG organism pathway
Organism: Alteromonas sp. 76-1 (Prokaryotes > Bacteria > other Gammaproteobacteria > Alteromonas)
Derived from the reference map by orthology, which does not show that the pathway is active here.
Only part of this genome's gene assignments is listed here.

## Reactions
* Carbamoyl phosphate => N-Carbamoyl-L-aspartate. Carbamoyl phosphate + L-Aspartate <=> Orthophosphate + N-Carbamoyl-L-aspartate (R01397, EC 2.1.3.2). Catalysed by aspartate carbamoyltransferase catalytic subunit: ALT761_00402.
* N-Carbamoyl-L-aspartate <=> (S)-Dihydroorotate. (S)-Dihydroorotate + H2O <=> N-Carbamoyl-L-aspartate (R01993, EC 3.5.2.3). Catalysed by dihydroorotase: ALT761_03762.
* dUMP => Deoxyuridine. dUMP + H2O <=> Deoxyuridine + Orthophosphate (R02102, EC 3.1.3.89). Catalysed by 5'-deoxynucleotidase: ALT761_02474.
* dTMP => Thymidine. dTMP + H2O <=> Thymidine + Orthophosphate (R01569, EC 3.1.3.89). Catalysed by 5'-deoxynucleotidase: ALT761_02474.
* CMP <=> CDP. ATP + CMP <=> ADP + CDP (R00512, EC 2.7.4.25). Catalysed by CMP/dCMP kinase: ALT761_01923.
* dCMP => Deoxycytidine. dCMP + H2O <=> Deoxycytidine + Orthophosphate (R01664, EC 3.1.3.89). Catalysed by 5'-deoxynucleotidase: ALT761_02474.
* dCMP <=> dCDP. ATP + dCMP <=> ADP + dCDP (R01665, EC 2.7.4.25). Catalysed by CMP/dCMP kinase: ALT761_01923.

The pathway described above: Pyrimidine metabolism - Alteromonas sp. 76-1
KEGG pathway alte00240
Class: Metabolism > Nucleotide metabolism
